A KEGG organism pathway
Organism: Streptococcus pneumoniae R6 (avirulent serotype 2) (Prokaryotes > Bacteria > Bacilli > Streptococcus)
Projected from a reference pathway through KEGG orthologs, so not all of it need apply to this organism.

[Genes]
- mfd (spr0006): Transcription-repair coupling factor [K03723; EC 5.6.2.4]
- uvrA (spr0171): Excinuclease ABC - subunit A [K03701]
- uvrB (spr1118): Exonuclease ABC - subunit B [K03702]
- uvrC (spr0543): Exonuclease ABC - subunit C [K03703]
- pcrA (spr0995): ATP-dependent DNA helicase [K03657; EC 5.6.2.4]
- polA (spr0032): DNA polymerase I [K02335; EC 2.7.7.7]
- ligA (spr1024): DNA ligase [K01972; EC 6.5.1.2]

Name of this pathway: Nucleotide excision repair - Streptococcus pneumoniae R6 (avirulent serotype 2)
KEGG pathway spr03420
Class: Genetic Information Processing > Replication and repair
